Neisseria_meningitidis_MC58_SEED_model (yw595/SEED): Pyruvate metabolism II: acetyl-CoA, acetogenesis from pyruvate
Organism: Neisseria meningitidis MC58
3 reactions and 4 genes.

1. acetyl-CoA:enzyme N6-(dihydrolipoyl)lysine S-acetyltransferase, EC 2.3.1.12
   Acetyl-CoA + Dihydrolipoamide ⇌ CoA + S-Acetyldihydrolipoamide  (cytosol)
   Genes: peg.1295

2. 2-(alpha-Hydroxyethyl)thiamine diphosphate:lipoamide, EC 1.2.4.1
   Lipoamide + 2-Hydroxyethyl-ThPP ⇌ TPP + S-Acetyldihydrolipoamide  (cytosol)
   Genes: peg.1294

3. pyruvate:thiamin diphosphate acetaldehydetransferase, EC 1.2.4.1
   Pyruvate + TPP + H+ → CO2 + 2-Hydroxyethyl-ThPP  (cytosol)
   Genes: (peg.1294) or (peg.1516 and peg.1517)